Aminoacyl-tRNA biosynthesis in Neisseria gonorrhoeae TCDC-NG08107
Subsystem of 940296.3 (emmamglass/PATHGENN), a genome-scale metabolic model of Neisseria gonorrhoeae TCDC-NG08107. It holds 20 reactions and 30 genes.
The model file names no subsystems; reactions are grouped by the subsystem or pathway that their identifiers have in BiGG, VMH, KEGG or MetaCyc, so a group may be only a fragment of its pathway.
Gene identifiers with a prefix, such as ngo:NGO0426, appear to be sequence matches in KEGG and can belong to other species.

reaction | equation | compartment | EC | gene rule | PMID
rxn30394_c: Histidyl-tRNA synthetase | L-Histidine + tRNA(His) + ATP <-> L-Histidyl-tRNA(His) + PPi + AMP + H+ | cytosol | 6.1.1.21 | ngo:NGO0426 or nmi:NMO_0737 | -
rxn30443_c: L-Tryptophan -tRNA(Trp) ligase (AMP-forming) | L-Tryptophan + tRNA(Trp) + ATP <-> L-Tryptophanyl-tRNA(Trp) + PPi + AMP + H+ | cytosol | 6.1.1.2 | ngo:NGO1045 | -
rxn30166_c: L-Threonine:tRNA(Thr) ligase (AMP-forming) | L-Threonine + tRNA(Thr) + ATP <-> L-Threonyl-tRNA(Thr) + PPi + AMP + 2 H+ | cytosol | 6.1.1.3 | ngk:NGK_0443 | -
rxn30163_c: L-Phenylalanine:tRNA(Ala) ligase (AMP-forming) | tRNA(Phe) + ATP + L-Phenylalanine <-> L-Phenylalanyl-tRNA(Phe) + PPi + AMP + H+ | cytosol | 6.1.1.20 | ngo:NGO0304 or ngo:NGO0299 | -
rxn30165_c: L-Methionine:tRNAMet ligase (AMP-forming) | tRNA(Met) + ATP + L-Methionine <-> L-Methionyl-tRNA + PPi + AMP + H+ | cytosol | 6.1.1.10 | ngk:NGK_2189 | -
rxn06445_c: L-Proline:tRNA(Pro) ligase (AMP-forming) | tRNA(Pro) + ATP + L-Proline <-> L-Prolyl-tRNA(Pro) + PPi + AMP + 2 H+ | cytosol | 6.1.1.15 | dms:E8L03_02495 or ngk:NGK_1358 or arh:AHiyo8_14170 | -
rxn30401_c: Isoleucyl-tRNA synthetase | L-Isoleucine + tRNA(Ile) + ATP <-> L-Isoleucyl-tRNA(Ile) + PPi + AMP + H+ | cytosol | 6.1.1.5 | gxl:H845_2502 or ngk:NGK_0100 | -
rxn30164_c: L-Lysine:tRNALys ligase (AMP-forming) | tRNA(Lys) + ATP + L-Lysine <-> L-Lysyl-tRNA + PPi + AMP | cytosol | 6.1.1.6 | ahk:NCTC10172_01115 or ngo:NGO1454 | -
rxn35534_c: L-Valine:tRNAVal ligase (AMP-forming) | L-Valine + tRNA(Val) + ATP <-> L-Valyl-tRNA(Val) + PPi + AMP + H+ | cytosol | 6.1.1.9 | ngo:NGO1809 | -
rxn06435_c: L-Cysteine:tRNA(Cys) ligase (AMP-forming) | tRNA(Cys) + ATP + L-Cysteine <-> L-Cysteinyl-tRNA(Cys) + PPi + AMP + H+ | cytosol | 6.1.1.16 | ngk:NGK_2247 or gdi:GDI2199 | -
rxn30352_c: Arginyl-tRNA synthetase | tRNA(Arg) + ATP + L-Arginine <-> L-Arginyl-tRNA + PPi + AMP + H+ | cytosol | 6.1.1.19 | ngk:NGK_0832 | -
rxn06446_c: L-Serine:tRNA(Ser) ligase (AMP-forming) | tRNA(Ser) + ATP + L-Serine <-> L-Seryl-tRNA(Ser) + PPi + AMP + 2 H+ | cytosol | 6.1.1.11 | ngk:NGK_1560 | -
rxn30167_c: L-Tyrosine:tRNA(Tyr) ligase (AMP-forming) | tRNA(Tyr) + ATP + L-Tyrosine <-> L-Tyrosyl-tRNA(Tyr) + PPi + AMP + H+ | cytosol | 6.1.1.1 | ngo:NGO0066 or mbc:MYB_02065 | -
rxn34556_c: Alanine---Trna Ligase | tRNA(Ala) + ATP + L-Alanine <-> L-Alanyl-tRNA + PPi + AMP + H+ | cytosol | 6.1.1.7 | ngk:NGK_0251 | -
rxn30161_c: Aspartyl-tRNA synthetase | tRNA(Asp) + ATP + L-Aspartate <-> L-Aspartyl-tRNA(Asp) + PPi + AMP + H+ | cytosol | 6.1.1.12, 6.1.1.23 | ngk:NGK_1761 | -
rxn35213_c: Glycine:tRNA(Gly) ligase (AMP-forming) | tRNA(Gly) + ATP + Glycine <-> Glycyl-tRNA(Gly) + PPi + AMP + H+ | cytosol | 6.1.1.14 | ngk:NGK_2628 or ngk:NGK_2629 | -
rxn30168_c: L-Leucine:tRNA(Leu) ligase (AMP-forming) | tRNA(Leu) + ATP + L-Leucine <-> PPi + AMP + H+ + L-Leucyl-tRNA | cytosol | 6.1.1.4 | ngk:NGK_0009 | -
rxn10534_c: Glu-Trna(Gln):L-Glutamine Amido-Ligase(Adp-Forming) | Glu-tRNA(Gln) + H2O + ATP + L-Glutamine <-> Gln-tRNA(Gln) + ADP + Phosphate + L-Glutamate + H+ | cytosol | 6.3.5.7 | ngo:NGO0663 or ngk:NGK_1245 or ngo:NGO0660 | -
rxn11595_c: Asp-tRNA(Asn):L-glutamine amido-ligase (ADP-forming) | Asn-tRNA(Asn) + ADP + Phosphate + L-Glutamate + 2 H+ <-> Asp-tRNA(Asn) + H2O + ATP + L-Glutamine | cytosol | 6.3.5.6 | ngo:NGO0663 or ngk:NGK_1245 or ngo:NGO0660 | -
rxn06437_c: L-Glutamine:tRNA(Gln) ligase (AMP-forming) | tRNA(Gln) + ATP + L-Glutamine <-> Gln-tRNA(Gln) + PPi + AMP + H+ | cytosol | 6.1.1.18 | ngk:NGK_0294 | -